HCN detoxification in an organism or community that the file does not name
Subsystem of Model Exported from COBRA Toolbox (emilpaulitz/PCM), a genome-scale metabolic model of an organism or community that the file does not name. It holds 3 reactions.

1. L-cysteine hydrogen-sulfide-lyase (adding HCN) (R03524), EC 4.4.1.9
   Cysteine + Hydrogen cyanide ⇌ H+, proton + Hydrosulfide + 3-Cyano-L-alanine  (chloroplast)
   Rhea 17821, 17822; KEGG R03524; MetaNetX MNXR147877
   Note: Evidence and GPR from Uniprot or BRENDA

2. L-asparagine hydro-lyase (3-cyanoalanine-forming) (R01267), EC 3.5.5.4, 4.2.1.65
   H2O, water + 3-Cyano-L-alanine → L-Asparagine  (chloroplast)
   Rhea 15385, 15386; KEGG R01267; MetaNetX MNXR106897
   Note: Evidence and GPR from Uniprot or BRENDA

Boundary reactions, chloroplast, leaves the system: Hydrogen cyanide.